One subsystem of SRR9222002.asm1 (Gibbons-Lab/2021_microbiome_course_data), a genome-scale metabolic model of an organism or community that the file does not name: 4 reactions and 4 genes.
The model file names no subsystems; reactions are grouped by the subsystem or pathway that their identifiers have in BiGG, VMH, KEGG or MetaCyc, so a group may be only a fragment of its pathway.

1. Anthranilate synthase 2, EC 4.1.3.27
   Chorismate + Ammonium → Anthranilate + H2O + H+ + Pyruvate  (cytosol)
   Genes: k141_24_95 or k141_24_96 or (k141_24_95 and k141_24_96)

2. L-Arogenate hydro-lyase, EC 4.2.1.51, 4.2.1.91
   L-Arogenate → CO2 + H2O + L-Phenylalanine  (cytosol)
   Genes: k141_80_19

3. Quinate dehydrogenase  NADP
   Nicotinamide adenine dinucleotide phosphate + Quinate ⇌ 3-Dehydroquinate + H+ + Nicotinamide adenine dinucleotide phosphate - reduced  (cytosol)
   Genes: k141_62_30

4. SKDH_1
   3-Dehydroshikimate + H+ + Nicotinamide adenine dinucleotide - reduced → Nicotinamide adenine dinucleotide + Shikimate  (cytosol)

Genes: k141_24_95, k141_24_96, k141_80_19, k141_62_30

Subsystem: Phenylalanine, tyrosine and tryptophan biosynthesis